# 2-Acyl-sn-glycero-3-phosphoglycerol (N-C14:1) metabolism (SMP0697081)

Organism: Aeromonas media
Category: Metabolite Pathway / Metabolic
Propagated by homology from SMP0653534

## Description
The metabolism of 1-Acyl-sn-glycero-3-phosphoethanolamine compounds represents a tightly coordinated sequence of biosynthetic and degradative processes that connect lipid metabolism with central carbon pathways such as glycolysis. The pathway typically begins with the formation of glycerol 3-phosphate, generated through the NADPH-dependent reduction of dihydroxyacetone phosphate (DHAP) by glycerol-3-phosphate dehydrogenase, linking the lipid pathway to glycolytic intermediates. This glycerol 3-phosphate then serves as a foundational scaffold for phospholipid biosynthesis. In the first acylation step, glycerol-3-phosphate acyltransferase transfers an acyl group from a corresponding acyl-CoA (such as lauroyl-, myristoyl-, or palmitoyl-CoA) to the sn-1 position, producing a lysophosphatidic acid (LysoPA) species. A second acyl chain, typically unsaturated, is added at the sn-2 position by 1-acylglycerol-3-phosphate O-acyltransferase, forming a fully acylated phosphatidic acid (PA). This PA is then activated by CDP-diglyceride synthetase using cytidine triphosphate (CTP) to yield CDP-diacylglycerol (CDP-DG), a key intermediate in the biosynthesis of phospholipids. Through the action of phosphatidylserine synthase, L-serine is incorporated to form phosphatidylserine (PS), which is subsequently decarboxylated by phosphatidylserine decarboxylase to produce phosphatidylethanolamine (PE). This PE can then undergo N-acylation of its ethanolamine headgroup, catalyzed by phospholipase A1, which transfers an additional acyl group (often saturated) from an acyl-CoA to form 1-Acyl-sn-glycero-3-phosphoethanolamine (N-acyl-PE). At this point, the N-acyl-PE molecule may function as a membrane-associated signaling or structural lipid. However, it can also be routed back into central metabolism. Glycerophosphoryl diester phosphodiesterase hydrolyzes the compound to yield 1-acyl-sn-glycerol 3-phosphate, ethanolamine, and a proton. The liberated ethanolamine is further catabolized by ethanolamine ammonia-lyase, which converts it into acetaldehyde and ammonia. Acetaldehyde is then oxidized by acetaldehyde dehydrogenase in the presence of NAD⁺ and Coenzyme A to form acetyl-CoA, a core metabolic intermediate that feeds directly into the TCA cycle or glycolysis via the acetyl-CoA.